Path2Models BMID000000140822: Carbon fixation in photosynthetic organisms
Organism: Pantoea ananatis LMG 5342
20 reactions and 46 genes.
The model assigns no subsystems; reactions are grouped by the KEGG pathway of their KEGG reaction, so a group may be only a fragment of its pathway. Arrows are two-way because the pipeline did not curate directions.

- D-fructofuranose 1,6-bisphosphate(4-) <-> D-glyceraldehyde 3-phosphate + glycerone phosphate in the intracellular. D-fructose-1,6-bisphosphate D-glyceraldehyde-3-phosphate-lyase (glycerone-phosphate-forming) (EC 4.1.2.13), encoded by PANA5342_0694 or PANA5342_0695 or PANA5342_0872 or PANA5342_1713 or PANA5342_2332 or MetaCyc_GJWO_714_MONOMER or MetaCyc_GJWO_715_MONOMER or MetaCyc_GJWO_892_MONOMER or MetaCyc_GJWO_2374_MONOMER.
- H(+) + NADH(2-) + 3-phosphonato-D-glyceroyl phosphate(4-) <-> D-glyceraldehyde 3-phosphate + NAD(+) + phosphate in the intracellular. D-glyceraldehyde-3-phosphate:NAD+ oxidoreductase (phosphorylating) (EC 1.2.1.12, 1.2.1.13, 1.2.1.59), encoded by PANA5342_2061 or MetaCyc_GJWO_2101_MONOMER.
- glycerone phosphate <-> D-glyceraldehyde 3-phosphate in the intracellular. D-glyceraldehyde-3-phosphate aldose-ketose-isomerase (EC 5.3.1.1), encoded by PANA5342_0170 or MetaCyc_GJWO_174_MONOMER.
- sedoheptulose 7-phosphate(2-) + D-glyceraldehyde 3-phosphate <-> D-xylulose 5-phosphate(2-) + D-ribose 5-phosphate in the intracellular. Sedoheptulose-7-phosphate:D-glyceraldehyde-3-phosphate glycolaldehyde transferase (EC 2.2.1.1), encoded by PANA5342_0869 or PANA5342_1267 or PANA5342_2674 or PANA5342_2675 or MetaCyc_GJWO_889_MONOMER or MetaCyc_GJWO_1298_MONOMER.
- D-ribulose 5-phosphate(2-) <-> D-ribose 5-phosphate in the intracellular. D-ribose-5-phosphate aldose-ketose-isomerase (EC 5.3.1.20, 5.3.1.6), encoded by PANA5342_0880 or MetaCyc_GJWO_900_MONOMER.
- D-xylulose 5-phosphate(2-) <-> D-ribulose 5-phosphate(2-) in the intracellular. D-Ribulose-5-phosphate 3-epimerase (EC 5.1.3.1), encoded by PANA5342_0380 or MetaCyc_GJWO_391_MONOMER.
- H(+) + D-ribulose 1,5-bisphosphate(4-) + ADP <-> D-ribulose 5-phosphate(2-) + ATP in the intracellular. ATP:D-ribulose-5-phosphate 1-phosphotransferase (EC 2.7.1.19), encoded by PANA5342_0394 or MetaCyc_GJWO_405_MONOMER.
- D-xylulose 5-phosphate(2-) + D-erythrose 4-phosphate(2-) <-> D-glyceraldehyde 3-phosphate + beta-D-fructofuranose 6-phosphate(2-) in the intracellular. D-Fructose 6-phosphate:D-glyceraldehyde-3-phosphate glycolaldehyde transferase (EC 2.2.1.1), encoded by PANA5342_0869 or PANA5342_1267 or PANA5342_2674 or PANA5342_2675 or MetaCyc_GJWO_889_MONOMER or MetaCyc_GJWO_1298_MONOMER.
- H(+) + 3-phosphonato-D-glyceroyl phosphate(4-) + NADPH <-> NADP(+) + D-glyceraldehyde 3-phosphate + phosphate in the intracellular. D-glyceraldehyde-3-phosphate:NADP+ oxidoreductase (phosphorylating) (EC 1.2.1.13, 1.2.1.59), encoded by PANA5342_2061 or MetaCyc_GJWO_2101_MONOMER.
- CO(2) + pyruvate + NADPH <-> NADP(+) + (S)-malate in the intracellular. (S)-Malate:NADP+ oxidoreductase(oxaloacetate-decarboxylating) (EC 1.1.1.38, 1.1.1.39, 1.1.1.40, 4.1.1.3), encoded by PANA5342_1269 or MetaCyc_GJWO_514_MONOMER or MetaCyc_GJWO_1579_MONOMER.
- H(+) + NADH(2-) + oxaloacetate <-> NAD(+) + (S)-malate in the intracellular. (S)-malate:NAD+ oxidoreductase (EC 1.1.1.299, 1.1.1.37, 1.1.1.38), encoded by PANA5342_0497.
- NAD(+) + (S)-malate <-> NADH(2-) + CO(2) + pyruvate in the intracellular. (S)-malate:NAD+ oxidoreductase (decarboxylating) (EC 1.1.1.38, 1.1.1.39, 1.1.1.40, 4.1.1.3), encoded by PANA5342_1541 or PANA5342_1269 or MetaCyc_GJWO_514_MONOMER or MetaCyc_GJWO_1579_MONOMER.
- CO(2) + ADP + phosphoenolpyruvate <-> ATP + oxaloacetate in the intracellular. ATP:oxaloacetate carboxy-lyase (transphosphorylating;phosphoenolpyruvate-forming) (EC 4.1.1.49), encoded by PANA5342_0365 or PANA5342_0192 or MetaCyc_GJWO_196_MONOMER or MetaCyc_GJWO_376_MONOMER.
- oxaloacetate + L-glutamate <-> 2-oxoglutarate + L-aspartate(1-) in the intracellular. L-Aspartate:2-oxoglutarate aminotransferase (EC 2.6.1.1), encoded by PANA5342_2588 or PANA5342_1418 or MetaCyc_GJWO_2630_MONOMER or MetaCyc_GJWO_2954_MONOMER.
- pyruvate + L-glutamate <-> 2-oxoglutarate + L-alanine zwitterion in the intracellular. L-Alanine:2-oxoglutarate aminotransferase (EC 2.6.1.2), encoded by PANA5342_1418 or PANA5342_2588.
- H(+) + oxaloacetate + phosphate <-> CO(2) + H2O + phosphoenolpyruvate in the intracellular. phosphate:oxaloacetate carboxy-lyase (adding phosphate;phosphoenolpyruvate-forming) (EC 4.1.1.31), encoded by PANA5342_0192 or PANA5342_0365.
- H(+) + oxaloacetate + NADPH <-> NADP(+) + (S)-malate in the intracellular. (S)-malate:NADP+ oxidoreductase (EC 1.1.1.299, 1.1.1.82), encoded by PANA5342_0497 or MetaCyc_GJWO_514_MONOMER or MetaCyc_GJWO_1579_MONOMER.
- H2O + D-fructofuranose 1,6-bisphosphate(4-) <-> beta-D-fructofuranose 6-phosphate(2-) + phosphate in the intracellular. D-Fructose-1,6-bisphosphate 1-phosphohydrolase (EC 3.1.3.11), encoded by PANA5342_0175 or PANA5342_0547 or PANA5342_0167 or PANA5342_2335 or MetaCyc_GJWO_179_MONOMER or MetaCyc_GJWO_566_MONOMER.
- D-erythrose 4-phosphate(2-) + glycerone phosphate <-> sedoheptulose 1,7-bisphosphate(4-) in the intracellular. Sedoheptulose 1,7-bisphosphate D-glyceraldehyde-3-phosphate-lyase (EC 4.1.2.-, 4.1.2.13), encoded by PANA5342_0694 or PANA5342_0695 or PANA5342_0872 or PANA5342_1713 or PANA5342_2332.
- 3-phosphonato-D-glyceroyl phosphate(4-) + ADP <-> 3-phospho-D-glycerate + ATP in the intracellular. ATP:3-phospho-D-glycerate 1-phosphotransferase (EC 2.7.2.3), encoded by PANA5342_0871 or MetaCyc_GJWO_891_MONOMER.